Biosynthesis of secondary metabolites in an organism or community that the file does not name (part 2 of 3)
Subsystem of model_Cauris2020 (icakin/Candidas), a genome-scale metabolic model of an organism or community that the file does not name. It holds 326 reactions and 269 genes.

112. NADPH + H+ + 4-Phospho-L-aspartate => Orthophosphate + NADP+ + L-Aspartate 4-semialdehyde, EC 1.2.1.11
   C00005_NADPH + C00080_H+ + C03082_4-Phospho-L-aspartate -> C00441_L-Aspartate 4-semialdehyde + C00009_Orthophosphate + C00006_NADP+  (cytoplasmic)
   Genes: XP_025334725.1

113. Prephenate + NADP+ => 3-(4-Hydroxyphenyl)pyruvate + CO2 + NADPH + H+, EC 1.3.1.13
   C00254_Prephenate + C00006_NADP+ -> C00005_NADPH + C01179_3-(4-Hydroxyphenyl)pyruvate + C00080_H+ + C00011  (cytoplasmic)
   Genes: XP_025336571.1

114. Episterone + NADPH + H+ <=> Episterol + NADP+, EC 2.7.1.40
   C00005_NADPH + C22122_Episterone + C00080_H+ <-> C00006_NADP+ + C15777_Episterol  (cytoplasmic)
   Genes: XP_025334713.1 or XP_025335695.1

115. Avenastenone + NADPH + H+ <=> Delta7-Avenasterol + NADP+, EC 1.1.1.270
   C00005_NADPH + C00080_H+ + C22123_Avenastenone <-> C00006_NADP+ + C15782_Delta7-Avenasterol  (cytoplasmic)
   Genes: XP_025338347.1 or XP_025338697.1 or XP_025339066.1 or XP_025339087.1

116. NADP+ + beta-D-Glucose 6-phosphate => NADPH + H+ + D-Glucono-1,5-lactone 6-phosphate, EC 1.1.1.363
   C01172_beta-D-Glucose 6-phosphate + C00006_NADP+ -> C00005_NADPH + C01236_D-Glucono-1,5-lactone 6-phosphate + C00080_H+  (cytoplasmic)
   Genes: XP_025334378.1

117. (S)-1-Pyrroline-5-carboxylate + NADPH + H+ => L-Proline + NADP+, EC 1.5.1.2
   C00005_NADPH + C00080_H+ + C03912_(S)-1-Pyrroline-5-carboxylate -> C00148_L-Proline + C00006_NADP+  (cytoplasmic)
   Genes: XP_025334601.1

118. (S)-3-Hydroxy-3-methylglutaryl-CoA + 2 NADPH + 2 H+ => (R)-Mevalonate + CoA + 2 NADP+, EC 1.1.1.34
   2 C00005_NADPH + C00356_(S)-3-Hydroxy-3-methylglutaryl-CoA + 2 C00080_H+ -> C00418_(R)-Mevalonate + C00010_CoA + 2 C00006_NADP+  (cytoplasmic)
   Genes: XP_025339024.1

119. OPC4-CoA + Acetyl-CoA <=> CoA + 3-Oxo-OPC6-CoA, EC 2.3.1.16
   C00024_Acetyl-CoA + C16335_OPC4-CoA <-> C16334_3-Oxo-OPC6-CoA + C00010_CoA  (cytoplasmic)
   Genes: XP_025336658.1

120. 7-Methyl-3-oxo-6-octenoyl-CoA + CoA <=> 5-Methylhex-4-enoyl-CoA + Acetyl-CoA, EC 2.3.1.16
   C00010_CoA + C16466_7-Methyl-3-oxo-6-octenoyl-CoA <-> C00024_Acetyl-CoA + C16470_5-Methylhex-4-enoyl-CoA  (cytoplasmic)
   Genes: XP_025335774.1 or XP_025336330.1 or XP_025336658.1 or XP_025337043.1 or XP_025337290.1 or XP_025337746.1 or XP_025338848.1 or XP_025338859.1

121. Acetyl-CoA + L-Glutamate 5-semialdehyde <=> CoA + N-Acetyl-L-glutamate 5-semialdehyde, EC 2.3.1.271
   C00024_Acetyl-CoA + C01165_L-Glutamate 5-semialdehyde <-> C00010_CoA + C01250_N-Acetyl-L-glutamate 5-semialdehyde  (cytoplasmic)
   Genes: XP_025335774.1 or XP_025336330.1 or XP_025337043.1 or XP_025337290.1 or XP_025337746.1 or XP_025338848.1 or XP_025338859.1

122. Propanoyl-CoA + Acetyl-CoA <=> CoA + 2-Methylacetoacetyl-CoA, EC 2.3.1.9, 2.3.1.16
   C00024_Acetyl-CoA + C00100_Propanoyl-CoA <-> C00010_CoA + C03344_2-Methylacetoacetyl-CoA  (cytoplasmic)
   Genes: XP_025336658.1

123. OPC6-CoA + Acetyl-CoA <=> CoA + 3-Oxo-OPC8-CoA, EC 2.3.1.16
   C16331_OPC6-CoA + C00024_Acetyl-CoA <-> C00010_CoA + C16330_3-Oxo-OPC8-CoA  (cytoplasmic)
   Genes: XP_025336658.1

124. ATP + Acetate + CoA => AMP + Diphosphate + Acetyl-CoA, EC 6.2.1.1
   C00002_ATP + C00010_CoA + C00033_Acetate -> C00024_Acetyl-CoA + C00020_AMP + C00013_Diphosphate  (cytoplasmic)
   Genes: XP_025334488.1 or XP_025339149.1

125. ATP + D-Ribose 5-phosphate <=> AMP + 5-Phospho-alpha-D-ribose 1-diphosphate, EC 2.7.6.1
   C00002_ATP + C00117_D-Ribose 5-phosphate <-> C00020_AMP + C00119_5-Phospho-alpha-D-ribose 1-diphosphate  (cytoplasmic)
   Genes: XP_025335664.1 or XP_025336479.1 or XP_025338274.1 or XP_025339261.1

126. 1-(5-Phospho-D-ribosyl)-ATP + Diphosphate => ATP + 5-Phospho-alpha-D-ribose 1-diphosphate, EC 2.4.2.17
   C00002_ATP + C00119_5-Phospho-alpha-D-ribose 1-diphosphate -> C00013_Diphosphate + C02739_1-(5-Phospho-D-ribosyl)-ATP  (cytoplasmic)
   Genes: XP_025337079.1

127. 1-(5-Phospho-D-ribosyl)-ATP + H2O => Phosphoribosyl-AMP + Diphosphate, EC 3.6.1.31
   C02739_1-(5-Phospho-D-ribosyl)-ATP + C00001 -> C02741_Phosphoribosyl-AMP + C00013_Diphosphate  (cytoplasmic)
   Genes: XP_025334566.1

128. N-(5-Phospho-D-ribosyl)anthranilate + Diphosphate => Anthranilate + 5-Phospho-alpha-D-ribose 1-diphosphate, EC 2.4.2.18
   C00108_Anthranilate + C00119_5-Phospho-alpha-D-ribose 1-diphosphate -> C04302_N-(5-Phospho-D-ribosyl)anthranilate + C00013_Diphosphate  (cytoplasmic)
   Genes: XP_025337772.1

129. N-(5-Phospho-D-ribosyl)anthranilate <=> 1-(2-Carboxyphenylamino)-1-deoxy-D-ribulose 5-phosphate, EC 5.3.1.24
   C04302_N-(5-Phospho-D-ribosyl)anthranilate <-> C01302_1-(2-Carboxyphenylamino)-1-deoxy-D-ribulose 5-phosphate  (cytoplasmic)

130. 1-(2-Carboxyphenylamino)-1-deoxy-D-ribulose 5-phosphate => H2O + CO2 + Indoleglycerol phosphate, EC 1.1.1.50
   C01302_1-(2-Carboxyphenylamino)-1-deoxy-D-ribulose 5-phosphate -> C03506_Indoleglycerol phosphate + C00001 + C00011  (cytoplasmic)
   Genes: XP_025338347.1 or XP_025338697.1 or XP_025339066.1 or XP_025339087.1

131. GTP + 3 H2O => Formate + 2,5-Diamino-6-(5-phospho-D-ribosylamino)pyrimidin-4(3H)-one + Diphosphate, EC 3.5.4.25
   C00044_GTP + 3 C00001 -> C00058_Formate + C01304_2,5-Diamino-6-(5-phospho-D-ribosylamino)pyrimidin-4(3H)-one + C00013_Diphosphate  (cytoplasmic)
   Genes: XP_025337522.1

132. Obtusifoliol + 3 [Reduced NADPH---hemoprotein reductase] + 3 Oxygen <=> 4alpha-Methyl-5alpha-ergosta-8,14,24(28)-trien-3beta-ol + Formate + 3 [Oxidized NADPH---hemoprotein reductase] + 4 H2O, EC 1.14.14.154
   3 C03024_[Reduced NADPH---hemoprotein reductase] + 3 C00007_Oxygen + C01943_Obtusifoliol + 6 C00080_H+ <-> C00058_Formate + C11508_4alpha-Methyl-5alpha-ergosta-8,14,24(28)-trien-3beta-ol + 4 C00001 + 3 C03161_[Oxidized NADPH---hemoprotein reductase]  (cytoplasmic)
   Genes: XP_025336625.1

133. 2 H2O + Starch => 2 D-Glucose, EC 3.2.1.20
   C00369_Starch + 2 C00001 -> 2 C00031_D-Glucose  (cytoplasmic)
   Genes: XP_025336842.1

134. 5,10-Methylenetetrahydrofolate + Glycine + H2O <=> Tetrahydrofolate + L-Serine, EC 2.1.2.1
   C00037_Glycine + C00143_5,10-Methylenetetrahydrofolate + C00001 <-> C00101_Tetrahydrofolate + C00065_L-Serine  (cytoplasmic)
   Genes: XP_025337057.1 or XP_025337781.1

135. L-Serine + Indole => L-Tryptophan + H2O, EC 4.2.1.122, 4.2.1.20
   C00065_L-Serine + C00463_Indole -> C00078_L-Tryptophan + C00001  (cytoplasmic)
   Genes: XP_025339135.1

136. Hydroxymethylbilane <=> Uroporphyrinogen I + H2O
   C01024_Hydroxymethylbilane <-> C05766_Uroporphyrinogen I + C00001  (cytoplasmic)

137. 6-Hydroxyprotopine <=> Dihydrosanguinarine + 2 H2O
   C05190_6-Hydroxyprotopine <-> C05191_Dihydrosanguinarine + 2 C00001  (cytoplasmic)

138. Coproporphyrinogen III + Oxygen <=> Protoporphyrinogen IX + 2 CO2 + 2 H2O, EC 1.3.3.3
   C00007_Oxygen + C03263_Coproporphyrinogen III <-> C01079_Protoporphyrinogen IX + 2 C00011 + 2 C00001  (cytoplasmic)
   Genes: XP_025336349.1

139. L-Arginine + H2O <=> L-Ornithine + Urea, EC 3.5.3.1
   C00062_L-Arginine + C00001 <-> C00086_Urea + C00077_L-Ornithine  (cytoplasmic)
   Genes: XP_025339339.1

140. Carbamoyl phosphate + L-Ornithine => Orthophosphate + L-Citrulline, EC 2.1.3.3
   C00077_L-Ornithine + C00169_Carbamoyl phosphate -> C00009_Orthophosphate + C00327_L-Citrulline  (cytoplasmic)
   Genes: XP_025335778.1

141. ATP + L-Citrulline + L-Aspartate => AMP + Diphosphate + N-(L-Arginino)succinate, EC 6.3.4.5
   C00049_L-Aspartate + C00002_ATP + C00327_L-Citrulline -> C00020_AMP + C03406_N-(L-Arginino)succinate + C00013_Diphosphate  (cytoplasmic)
   Genes: XP_025337665.1

142. N-(L-Arginino)succinate <=> Fumarate + L-Arginine, EC 4.3.2.1
   C03406_N-(L-Arginino)succinate <-> C00062_L-Arginine + C00122_Fumarate  (cytoplasmic)
   Genes: XP_025336141.1

143. 1-(5'-Phosphoribosyl)-5-amino-4-(N-succinocarboxamide)-imidazole <=> Fumarate + 1-(5'-Phosphoribosyl)-5-amino-4-imidazolecarboxamide, EC 4.3.2.2
   C04823_1-(5'-Phosphoribosyl)-5-amino-4-(N-succinocarboxamide)-imidazole <-> C00122_Fumarate + C04677_1-(5'-Phosphoribosyl)-5-amino-4-imidazolecarboxamide  (cytoplasmic)
   Genes: XP_025334858.1

144. N-(5'-Phospho-D-1'-ribulosylformimino)-5-amino-1-(5''-phospho-D-ribosyl)-4-imidazolecarboxamide + L-Glutamine => D-erythro-1-(Imidazol-4-yl)glycerol 3-phosphate + 1-(5'-Phosphoribosyl)-5-amino-4-imidazolecarboxamide + L-Glutamate, EC 4.3.2.10
   C04666_D-erythro-1-(Imidazol-4-yl)glycerol 3-phosphate + C00025_L-Glutamate + C04677_1-(5'-Phosphoribosyl)-5-amino-4-imidazolecarboxamide -> C04916_N-(5'-Phospho-D-1'-ribulosylformimino)-5-amino-1-(5''-phospho-D-ribosyl)-4-imidazolecarboxamide + C00064_L-Glutamine  (cytoplasmic)
   Genes: XP_025337865.1

145. ATP + 5'-Phosphoribosyl-N-formylglycinamide + L-Glutamine + H2O => ADP + Orthophosphate + 2-(Formamido)-N1-(5'-phosphoribosyl)acetamidine + L-Glutamate, EC 6.3.5.3
   C00002_ATP + C00064_L-Glutamine + C04376_5'-Phosphoribosyl-N-formylglycinamide + C00001 -> C00008_ADP + C04640_2-(Formamido)-N1-(5'-phosphoribosyl)acetamidine + C00009_Orthophosphate + C00025_L-Glutamate  (cytoplasmic)
   Genes: XP_025336023.1

146. N-Acetylornithine + 2-Oxoglutarate <=> N-Acetyl-L-glutamate 5-semialdehyde + L-Glutamate, EC 2.6.1.11
   C00437_N-Acetylornithine + C00026_2-Oxoglutarate <-> C00025_L-Glutamate + C01250_N-Acetyl-L-glutamate 5-semialdehyde  (cytoplasmic)
   Genes: XP_025337045.1

147. ATP + tRNA(Glu) + L-Glutamate => Diphosphate + L-Glutamyl-tRNA(Glu) + AMP, EC 6.1.1.24
   C01641_tRNA(Glu) + C00002_ATP + C00025_L-Glutamate -> C00020_AMP + C00013_Diphosphate + C02987_L-Glutamyl-tRNA(Glu)  (cytoplasmic)
   Genes: XP_025336834.1

148. Glycine + 2-Oxoglutarate <=> Glyoxylate + L-Glutamate, EC 2.6.1.44, 2.6.1.4
   C00037_Glycine + C00026_2-Oxoglutarate <-> C00048_Glyoxylate + C00025_L-Glutamate  (cytoplasmic)

149. L-Histidinol phosphate + 2-Oxoglutarate <=> 3-(Imidazol-4-yl)-2-oxopropyl phosphate + L-Glutamate, EC 2.6.1.9
   C00026_2-Oxoglutarate + C01100_L-Histidinol phosphate <-> C00025_L-Glutamate + C01267_3-(Imidazol-4-yl)-2-oxopropyl phosphate  (cytoplasmic)
   Genes: XP_025334622.1

150. L-Phenylalanine + 2-Oxoglutarate <=> Phenylpyruvate + L-Glutamate, EC 2.6.1.57, 2.6.1.5, 2.6.1.1, 2.6.1.9
   C00026_2-Oxoglutarate + C00079_L-Phenylalanine <-> C00166_Phenylpyruvate + C00025_L-Glutamate  (cytoplasmic)
   Genes: XP_025334622.1 or XP_025338163.1 or XP_025339021.1

151. L-Tyrosine + 2-Oxoglutarate <=> 3-(4-Hydroxyphenyl)pyruvate + L-Glutamate, EC 2.6.1.57, 2.6.1.5, 2.6.1.1, 2.6.1.9
   C00082_L-Tyrosine + C00026_2-Oxoglutarate <-> C01179_3-(4-Hydroxyphenyl)pyruvate + C00025_L-Glutamate  (cytoplasmic)
   Genes: XP_025334622.1 or XP_025338163.1 or XP_025339021.1

152. 2-Oxoglutarate + L-Valine <=> L-Glutamate + 3-Methyl-2-oxobutanoic acid, EC 2.6.1.42, 2.6.1.6
   C00183_L-Valine + C00026_2-Oxoglutarate <-> C00141_3-Methyl-2-oxobutanoic acid + C00025_L-Glutamate  (cytoplasmic)
   Genes: XP_025337526.1

153. Acetyl-CoA + L-Glutamate => CoA + N-Acetyl-L-glutamate, EC 2.3.1.1
   C00024_Acetyl-CoA + C00025_L-Glutamate -> C00010_CoA + C00624_N-Acetyl-L-glutamate  (cytoplasmic)
   Genes: XP_025335884.1

154. (+)-7-Isojasmonic acid CoA + Acetyl-CoA <=> CoA + 3-Oxo-OPC4-CoA, EC 1.2.1.3
   C00024_Acetyl-CoA + C16339_(+)-7-Isojasmonic acid CoA <-> C00010_CoA + C16338_3-Oxo-OPC4-CoA  (cytoplasmic)
   Genes: XP_025336658.1

155. 5-Methyl-3-oxo-4-hexenoyl-CoA + CoA <=> 3-Methylcrotonyl-CoA + Acetyl-CoA, EC 2.3.1.16
   C00010_CoA + C16471_5-Methyl-3-oxo-4-hexenoyl-CoA <-> C00024_Acetyl-CoA + C03069_3-Methylcrotonyl-CoA  (cytoplasmic)
   Genes: XP_025335774.1 or XP_025336330.1 or XP_025336658.1 or XP_025337043.1 or XP_025337290.1 or XP_025337746.1 or XP_025338848.1 or XP_025338859.1

156. ATP + Acetyl-CoA + H+ + HCO3- => Orthophosphate + ADP + Malonyl-CoA, EC 6.4.1.2
   C00024_Acetyl-CoA + C00002_ATP + C00080_H+ + C00288_HCO3- -> C00008_ADP + C00009_Orthophosphate + C00083_Malonyl-CoA  (cytoplasmic)
   Genes: XP_025335068.1

157. Acetyl-CoA + H2O + Acetoacetyl-CoA => (S)-3-Hydroxy-3-methylglutaryl-CoA + CoA, EC 2.3.3.10
   C00024_Acetyl-CoA + C00332_Acetoacetyl-CoA + C00001 -> C00356_(S)-3-Hydroxy-3-methylglutaryl-CoA + C00010_CoA  (cytoplasmic)
   Genes: XP_025337941.1

158. 2-Oxoglutarate + CoA + NAD+ => Succinyl-CoA + CO2 + NADH + H+, EC 2.3.1.61
   C00026_2-Oxoglutarate + C00010_CoA + C00003_NAD+ -> C00091_Succinyl-CoA + C00004_NADH + C00080_H+ + C00011  (cytoplasmic)
   Genes: XP_025335031.1 or XP_025335293.1 or XP_025337447.1

159. Uroporphyrinogen III <=> Coproporphyrinogen III + 4 CO2, EC 4.1.1.37
   C01051_Uroporphyrinogen III <-> C03263_Coproporphyrinogen III + 4 C00011  (cytoplasmic)
   Genes: XP_025336677.1

160. Uroporphyrinogen I <=> Coproporphyrinogen I + 4 CO2, EC 4.1.1.37
   C05766_Uroporphyrinogen I <-> C05768_Coproporphyrinogen I + 4 C00011  (cytoplasmic)
   Genes: XP_025336677.1

161. 1-(5-Phospho-D-ribosyl)-5-amino-4-imidazolecarboxylate <=> Aminoimidazole ribotide + CO2, EC 4.1.1.21
   C04751_1-(5-Phospho-D-ribosyl)-5-amino-4-imidazolecarboxylate <-> C03373_Aminoimidazole ribotide + C00011  (cytoplasmic)
   Genes: XP_025334448.1

162. (1R)-1,4,5,10-Tetrahydrophenazine-1-carboxylate + Oxygen <=> 5,10-Dihydrophenazine + Hydrogen peroxide + CO2
   C00007_Oxygen + C21413_(1R)-1,4,5,10-Tetrahydrophenazine-1-carboxylate <-> C00027_Hydrogen peroxide + C21475_5,10-Dihydrophenazine + C00011  (cytoplasmic)

163. Phosphatidylserine <=> Phosphatidylethanolamine + CO2, EC 4.1.1.65
   C02737_Phosphatidylserine <-> C00350_Phosphatidylethanolamine + C00011  (cytoplasmic)
   Genes: XP_025339041.1 or XP_025339440.1

164. S-Adenosyl-L-methionine + Phosphatidylethanolamine => S-Adenosyl-L-homocysteine + Phosphatidyl-N-methylethanolamine, EC 2.1.1.17
   C00350_Phosphatidylethanolamine + C00019_S-Adenosyl-L-methionine -> C01241_Phosphatidyl-N-methylethanolamine + C00021_S-Adenosyl-L-homocysteine  (cytoplasmic)
   Genes: XP_025337461.1 or XP_025339245.1

165. 2-Hexaprenyl-6-methoxy-1,4-benzoquinone + S-Adenosyl-L-methionine <=> 2-Hexaprenyl-3-methyl-6-methoxy-1,4-benzoquinone + S-Adenosyl-L-homocysteine, EC 2.1.1.201
   C00019_S-Adenosyl-L-methionine + C05803_2-Hexaprenyl-6-methoxy-1,4-benzoquinone <-> C05804_2-Hexaprenyl-3-methyl-6-methoxy-1,4-benzoquinone + C00021_S-Adenosyl-L-homocysteine  (cytoplasmic)
   Genes: XP_025334712.1 or XP_025334842.1 or XP_025334970.1 or XP_025336496.1 or XP_025336598.1 or XP_025336610.1 or XP_025336810.1 or XP_025336830.1 or XP_025337276.1 or XP_025338299.1 or XP_025338491.1 or XP_025338774.1 or XP_025338937.1

166. Cycloartenol + S-Adenosyl-L-methionine <=> 24-Methylidenecycloartanol + S-Adenosyl-L-homocysteine, EC 2.1.1.41
   C00019_S-Adenosyl-L-methionine + C01902_Cycloartenol <-> C08830_24-Methylidenecycloartanol + C00021_S-Adenosyl-L-homocysteine  (cytoplasmic)
   Genes: XP_025337158.1

167. 2 S-Adenosyl-L-methionine + Uroporphyrinogen III <=> 2 S-Adenosyl-L-homocysteine + Precorrin 2, EC 2.1.1.107
   C01051_Uroporphyrinogen III + 2 C00019_S-Adenosyl-L-methionine <-> C02463_Precorrin 2 + 2 C00021_S-Adenosyl-L-homocysteine  (cytoplasmic)
   Genes: XP_025337598.1

168. S-Adenosyl-L-methionine + 3-Hexaprenyl-4,5-dihydroxybenzoate <=> S-Adenosyl-L-homocysteine + 3-Hexaprenyl-4-hydroxy-5-methoxybenzoate + H+, EC 2.1.1.114
   C00019_S-Adenosyl-L-methionine + C05200_3-Hexaprenyl-4,5-dihydroxybenzoate <-> C05313_3-Hexaprenyl-4-hydroxy-5-methoxybenzoate + C00080_H+ + C00021_S-Adenosyl-L-homocysteine  (cytoplasmic)
   Genes: XP_025334842.1 or XP_025334970.1 or XP_025336496.1 or XP_025336598.1 or XP_025336610.1 or XP_025336810.1 or XP_025336830.1 or XP_025337276.1 or XP_025338299.1 or XP_025338491.1 or XP_025338774.1 or XP_025338937.1

169. 4,21-Dehydrogeissoschizine <=> Cathenamine
   C03677_4,21-Dehydrogeissoschizine <-> C11680_Cathenamine + C00080_H+  (cytoplasmic)

170. 2-Polyprenyl-3-methyl-6-methoxy-1,4-benzoquinone + Oxygen <=> 2-Polyprenyl-3-methyl-5-hydroxy-6-methoxy-1,4-benzoquinone + Acceptor + H2O, EC 1.14.99.60
   C00007_Oxygen + C17561_2-Polyprenyl-3-methyl-6-methoxy-1,4-benzoquinone + 2 C00080_H+ <-> C17562_2-Polyprenyl-3-methyl-5-hydroxy-6-methoxy-1,4-benzoquinone + C00001  (cytoplasmic)

171. 4 Porphobilinogen + H2O => Hydroxymethylbilane + 4 Ammonia, EC 2.5.1.61
   4 C00931_Porphobilinogen + C00001 -> 4 C00014_Ammonia + C01024_Hydroxymethylbilane  (cytoplasmic)
   Genes: XP_025334821.1

172. ATP + L-Aspartate + Ammonia => AMP + Diphosphate + L-Asparagine, EC 6.3.1.1, 6.3.5.4
   C00049_L-Aspartate + C00014_Ammonia + C00002_ATP -> C00152_L-Asparagine + C00020_AMP + C00013_Diphosphate  (cytoplasmic)
   Genes: XP_025337486.1 or XP_025337925.1

173. L-Asparagine + H2O => L-Aspartate + Ammonia, EC 3.5.5.4, 3.5.1.1, 3.5.1.38
   C00152_L-Asparagine + C00001 -> C00049_L-Aspartate + C00014_Ammonia  (cytoplasmic)
   Genes: XP_025338622.1

174. L-Aspartate => beta-Alanine + CO2, EC 4.1.1.15, 4.1.1.11
   C00049_L-Aspartate -> C00099_beta-Alanine + C00011  (cytoplasmic)
   Genes: XP_025338113.1 or XP_025338709.1

175. ATP + (R)-Pantoate + beta-Alanine => AMP + Diphosphate + Pantothenate, EC 6.3.2.1
   C00002_ATP + C00522_(R)-Pantoate + C00099_beta-Alanine -> C00020_AMP + C00864_Pantothenate + C00013_Diphosphate  (cytoplasmic)
   Genes: XP_025338050.1

176. Oxaloacetate + L-Arogenate <=> L-Aspartate + Prephenate, EC 2.6.1.57, 2.6.1.78
   C00036_Oxaloacetate + C00826_L-Arogenate <-> C00049_L-Aspartate + C00254_Prephenate  (cytoplasmic)
   Genes: XP_025338163.1

177. ATP + L-Aspartate => ADP + 4-Phospho-L-aspartate, EC 2.7.2.4
   C00049_L-Aspartate + C00002_ATP -> C00008_ADP + C03082_4-Phospho-L-aspartate  (cytoplasmic)
   Genes: XP_025339019.1

178. ATP + L-Aspartate + L-Glutamine + H2O => AMP + Diphosphate + L-Asparagine + L-Glutamate, EC 6.3.5.4
   C00049_L-Aspartate + C00002_ATP + C00064_L-Glutamine + C00001 -> C00152_L-Asparagine + C00020_AMP + C00025_L-Glutamate + C00013_Diphosphate  (cytoplasmic)
   Genes: XP_025337486.1 or XP_025337925.1

179. L-Leucine + 2-Oxoglutarate <=> 4-Methyl-2-oxopentanoate + L-Glutamate, EC 2.6.1.42, 2.6.1.67, 2.6.1.6
   C00123_L-Leucine + C00026_2-Oxoglutarate <-> C00233_4-Methyl-2-oxopentanoate + C00025_L-Glutamate  (cytoplasmic)
   Genes: XP_025337526.1

180. L-Ornithine + 2-Oxoglutarate <=> L-Glutamate 5-semialdehyde + L-Glutamate, EC 2.6.1.13
   C00026_2-Oxoglutarate + C00077_L-Ornithine <-> C01165_L-Glutamate 5-semialdehyde + C00025_L-Glutamate  (cytoplasmic)
   Genes: XP_025334609.1

181. L-Aspartate + 2-Oxoglutarate <=> Oxaloacetate + L-Glutamate, EC 2.6.1.1
   C00049_L-Aspartate + C00026_2-Oxoglutarate <-> C00036_Oxaloacetate + C00025_L-Glutamate  (cytoplasmic)

182. ATP + Oxaloacetate => ADP + Phosphoenolpyruvate + CO2, EC 5.1.1.24
   C00036_Oxaloacetate + C00002_ATP -> C00008_ADP + C00074_Phosphoenolpyruvate + C00011  (cytoplasmic)
   Genes: XP_025338538.1

183. H2O + Acetyl-CoA + Oxaloacetate => CoA + Citrate, EC 2.3.3.3, 2.3.3.1
   C00024_Acetyl-CoA + C00036_Oxaloacetate + C00001 -> C00158_Citrate + C00010_CoA  (cytoplasmic)
   Genes: XP_025338521.1

184. sn-Glycerol 3-phosphate + Acyl-CoA <=> 1-Acyl-sn-glycerol 3-phosphate + CoA, EC 2.3.1.15
   C00040_Acyl-CoA + C00093_sn-Glycerol 3-phosphate <-> C00010_CoA + C00681_1-Acyl-sn-glycerol 3-phosphate  (cytoplasmic)
   Genes: XP_025336208.1 or XP_025337601.1 or XP_025337846.1 or XP_025338696.1

185. 1-Acyl-sn-glycerol 3-phosphate + Acyl-CoA => Phosphatidate + CoA, EC 2.3.1.51
   C00040_Acyl-CoA + C00681_1-Acyl-sn-glycerol 3-phosphate -> C00010_CoA + C00416_Phosphatidate  (cytoplasmic)
   Genes: XP_025334455.1 or XP_025336330.1 or XP_025336983.1 or XP_025337931.1

186. CTP + Phosphatidate => Diphosphate + CDP-diacylglycerol, EC 2.7.7.41
   C00416_Phosphatidate + C00063_CTP -> C00269_CDP-diacylglycerol + C00013_Diphosphate  (cytoplasmic)
   Genes: XP_025338957.1

187. CDP-diacylglycerol + L-Serine <=> CMP + Phosphatidylserine, EC 2.7.8.8
   C00065_L-Serine + C00269_CDP-diacylglycerol <-> C02737_Phosphatidylserine + C00055_CMP  (cytoplasmic)
   Genes: XP_025337119.1

188. CDP-ethanolamine + 1,2-Diacyl-sn-glycerol <=> CMP + Phosphatidylethanolamine, EC 2.7.8.1
   C00570_CDP-ethanolamine + C00641_1,2-Diacyl-sn-glycerol <-> C00350_Phosphatidylethanolamine + C00055_CMP  (cytoplasmic)
   Genes: XP_025336014.1

189. Phosphatidylethanolamine + H2O <=> Ethanolamine + Phosphatidate, EC 3.1.4.4
   C00350_Phosphatidylethanolamine + C00001 <-> C00416_Phosphatidate + C00189_Ethanolamine  (cytoplasmic)
   Genes: XP_025338098.1

190. Phosphatidate + H2O => 1,2-Diacyl-sn-glycerol + Orthophosphate, EC 3.1.3.81, 3.1.3.4
   C00416_Phosphatidate + C00001 -> C00009_Orthophosphate + C00641_1,2-Diacyl-sn-glycerol  (cytoplasmic)
   Genes: XP_025336643.1 or XP_025337091.1 or XP_025337223.1 or XP_025338874.1

191. CTP + 1,2-Diacyl-sn-glycerol <=> CDP + Phosphatidate, EC 2.7.1.174
   C00641_1,2-Diacyl-sn-glycerol + C00063_CTP <-> C00112_CDP + C00416_Phosphatidate  (cytoplasmic)
   Genes: XP_025339112.1

192. Phosphatidylcholine + H2O <=> Phosphatidate + Choline, EC 1.1.1.45
   C00080_H+ + C00157_Phosphatidylcholine + C00001 <-> C00114_Choline + C00416_Phosphatidate  (cytoplasmic)
   Genes: XP_025338098.1

193. L-Glutamate 5-semialdehyde => (S)-1-Pyrroline-5-carboxylate + H2O
   C01165_L-Glutamate 5-semialdehyde -> C03912_(S)-1-Pyrroline-5-carboxylate + C00001  (cytoplasmic)

194. 2,5-Diamino-6-(5-phospho-D-ribosylamino)pyrimidin-4(3H)-one + H2O => 5-Amino-6-(5'-phosphoribosylamino)uracil + Ammonia, EC 3.5.4.26
   C01304_2,5-Diamino-6-(5-phospho-D-ribosylamino)pyrimidin-4(3H)-one + C00001 -> C01268_5-Amino-6-(5'-phosphoribosylamino)uracil + C00014_Ammonia  (cytoplasmic)
   Genes: XP_025337858.1

195. H2O + 5,10-Methylenetetrahydrofolate + 3-Methyl-2-oxobutanoic acid <=> Tetrahydrofolate + 2-Dehydropantoate, EC 2.1.2.11
   C00143_5,10-Methylenetetrahydrofolate + C00141_3-Methyl-2-oxobutanoic acid + C00001 <-> C00101_Tetrahydrofolate + C00966_2-Dehydropantoate  (cytoplasmic)
   Genes: XP_025338435.1

196. 10-Formyltetrahydrofolate + 5'-Phosphoribosylglycinamide <=> Tetrahydrofolate + 5'-Phosphoribosyl-N-formylglycinamide, EC 2.1.2.2
   C03838_5'-Phosphoribosylglycinamide + C00234_10-Formyltetrahydrofolate <-> C00101_Tetrahydrofolate + C04376_5'-Phosphoribosyl-N-formylglycinamide  (cytoplasmic)
   Genes: XP_025338628.1

197. 5-Methyltetrahydrofolate + L-Homocysteine <=> Tetrahydrofolate + L-Methionine, EC 2.1.1.13
   C00155_L-Homocysteine + C00440_5-Methyltetrahydrofolate <-> C00101_Tetrahydrofolate + C00073_L-Methionine  (cytoplasmic)
   Genes: XP_025334842.1 or XP_025334970.1 or XP_025336496.1 or XP_025336598.1 or XP_025336610.1 or XP_025336810.1 or XP_025336830.1 or XP_025337276.1 or XP_025338299.1 or XP_025338491.1 or XP_025338774.1 or XP_025338937.1

198. 5-Methyltetrahydropteroyltri-L-glutamate + L-Homocysteine <=> Tetrahydropteroyltri-L-glutamate + L-Methionine, EC 2.1.1.14
   C04489_5-Methyltetrahydropteroyltri-L-glutamate + C00155_L-Homocysteine <-> C04144_Tetrahydropteroyltri-L-glutamate + C00073_L-Methionine  (cytoplasmic)
   Genes: XP_025336857.1

199. 10-Formyltetrahydrofolate + 1-(5'-Phosphoribosyl)-5-amino-4-imidazolecarboxamide <=> Tetrahydrofolate + 1-(5'-Phosphoribosyl)-5-formamido-4-imidazolecarboxamide, EC 2.1.2.3
   C00234_10-Formyltetrahydrofolate + C04677_1-(5'-Phosphoribosyl)-5-amino-4-imidazolecarboxamide <-> C00101_Tetrahydrofolate + C04734_1-(5'-Phosphoribosyl)-5-formamido-4-imidazolecarboxamide  (cytoplasmic)
   Genes: XP_025338344.1

200. IMP + H2O <=> 1-(5'-Phosphoribosyl)-5-formamido-4-imidazolecarboxamide, EC 3.5.4.10
   C00130_IMP + C00001 <-> C04734_1-(5'-Phosphoribosyl)-5-formamido-4-imidazolecarboxamide  (cytoplasmic)
   Genes: XP_025338344.1

201. 2-Polyprenyl-6-methoxyphenol + Oxygen <=> 2-Polyprenyl-6-methoxy-1,4-benzoquinone + H2O
   C00007_Oxygen + C17552_2-Polyprenyl-6-methoxyphenol <-> C17560_2-Polyprenyl-6-methoxy-1,4-benzoquinone + C00001  (cytoplasmic)

202. L-Histidinal + H2O + NAD+ => L-Histidine + NADH + H+, EC 1.1.1.23
   C00003_NAD+ + C01929_L-Histidinal + C00001 -> C00004_NADH + C00080_H+ + C00135_L-Histidine  (cytoplasmic)
   Genes: XP_025334566.1

203. Siroheme + 2 H+ <=> Fe2+ + Sirohydrochlorin, EC 4.99.1.4
   C00748_Siroheme + 2 C00080_H+ <-> C05778_Sirohydrochlorin + C14818_Fe2+  (cytoplasmic)
   Genes: XP_025335814.1

204. beta-D-Fructose 1,6-bisphosphate + H2O => beta-D-Fructose 6-phosphate + Orthophosphate, EC 3.1.3.11
   C05378_beta-D-Fructose 1,6-bisphosphate + C00001 -> C05345_beta-D-Fructose 6-phosphate + C00009_Orthophosphate  (cytoplasmic)
   Genes: XP_025337001.1

205. D-Mannose 6-phosphate <=> beta-D-Fructose 6-phosphate, EC 5.3.1.8
   C00275_D-Mannose 6-phosphate <-> C05345_beta-D-Fructose 6-phosphate  (cytoplasmic)
   Genes: XP_025337471.1

206. alpha-D-Glucose 6-phosphate <=> beta-D-Fructose 6-phosphate, EC 5.3.1.9
   C00668_alpha-D-Glucose 6-phosphate <-> C05345_beta-D-Fructose 6-phosphate  (cytoplasmic)
   Genes: XP_025334866.1

207. L-2-Aminoadipate 6-semialdehyde + NAD+ + H2O => L-2-Aminoadipate + NADH + H+, EC 1.2.1.31
   C04076_L-2-Aminoadipate 6-semialdehyde + C00003_NAD+ + C00001 -> C00956_L-2-Aminoadipate + C00004_NADH + C00080_H+  (cytoplasmic)

208. 5-Amino-6-(5'-phospho-D-ribitylamino)uracil + H2O => 5-Amino-6-(1-D-ribitylamino)uracil + Orthophosphate, EC 3.1.3.104
   C04454_5-Amino-6-(5'-phospho-D-ribitylamino)uracil + C00001 -> C00009_Orthophosphate + C04732_5-Amino-6-(1-D-ribitylamino)uracil  (cytoplasmic)
   Genes: XP_025336073.1 or XP_025337151.1 or XP_025337899.1 or XP_025337921.1 or XP_025338194.1

209. Isocitrate <=> H2O + cis-Aconitate, EC 2.7.1.53
   C00311_Isocitrate <-> C00417_cis-Aconitate + C00001  (cytoplasmic)
   Genes: XP_025335695.1

210. Prephenate => Phenylpyruvate + H2O + CO2, EC 4.2.1.91, 4.2.1.51
   C00254_Prephenate -> C00166_Phenylpyruvate + C00001 + C00011  (cytoplasmic)
   Genes: XP_025336561.1 or XP_025338209.1 or XP_025338697.1

211. S-Adenosyl-L-methionine + Phosphatidyl-N-methylethanolamine => S-Adenosyl-L-homocysteine + Phosphatidyl-N-dimethylethanolamine, EC 6.1.1.10
   C00019_S-Adenosyl-L-methionine + C01241_Phosphatidyl-N-methylethanolamine -> C04308_Phosphatidyl-N-dimethylethanolamine + C00021_S-Adenosyl-L-homocysteine  (cytoplasmic)
   Genes: XP_025337461.1

212. S-Adenosyl-L-methionine + Phosphatidyl-N-dimethylethanolamine => S-Adenosyl-L-homocysteine + Phosphatidylcholine, EC 2.1.1.71
   C00019_S-Adenosyl-L-methionine + C04308_Phosphatidyl-N-dimethylethanolamine -> C00157_Phosphatidylcholine + C00021_S-Adenosyl-L-homocysteine  (cytoplasmic)
   Genes: XP_025337461.1

213. Protoporphyrinogen IX + 3 Oxygen <=> Protoporphyrin + 3 Hydrogen peroxide, EC 1.3.3.4
   C01079_Protoporphyrinogen IX + 3 C00007_Oxygen <-> 3 C00027_Hydrogen peroxide + C02191_Protoporphyrin  (cytoplasmic)
   Genes: XP_025336807.1

214. 2 Hydrogen peroxide => 2 H2O + Oxygen, EC 1.11.1.21, 1.11.1.6
   2 C00027_Hydrogen peroxide -> C00007_Oxygen + 2 C00001  (cytoplasmic)
   Genes: XP_025337395.1

215. 2 Acetyl-CoA => CoA + Acetoacetyl-CoA, EC 2.3.1.9, 2.3.1.16
   2 C00024_Acetyl-CoA -> C00010_CoA + C00332_Acetoacetyl-CoA  (cytoplasmic)
   Genes: XP_025334812.1 or XP_025336658.1

216. Chorismate + L-Glutamine => Anthranilate + Pyruvate + L-Glutamate, EC 4.1.3.27
   C00251_Chorismate + C00064_L-Glutamine -> C00108_Anthranilate + C00022_Pyruvate + C00025_L-Glutamate  (cytoplasmic)
   Genes: XP_025336855.1 or XP_025337896.1

217. 2 Pyruvate => CO2 + (S)-2-Acetolactate, EC 2.2.1.6
   2 C00022_Pyruvate -> C06010_(S)-2-Acetolactate + C00011  (cytoplasmic)
   Genes: XP_025338499.1 or XP_025339501.1